EMBL GEMs Micromonospora aurantiaca ATCC 27029: Tyrosine metabolism
Organism: Micromonospora aurantiaca ATCC 27029
7 reactions and 6 genes.
The model file names no subsystems; reactions are grouped by the subsystem or pathway that their identifiers have in BiGG, VMH, KEGG or MetaCyc, so a group may be only a fragment of its pathway.

1. 4 Hydroxyphenylpyruvateoxygen oxidoreductase (34HPPOR), EC 1.13.11.27
   3-(4-Hydroxyphenyl)pyruvate + O2 -> CO2 + Homogentisate  (cytosol)
   Genes: WP_013286633.1 or WP_013288921.1

2. Homogentisateoxygen 1 2 oxidoreductase  decyclizing (HGNTOR), EC 1.13.11.5
   O2 + Homogentisate -> H+ + 4 Maleylacetoacetate  (cytosol)

3. Maleylacetoacetate isomerase (MACACI), EC 5.2.1.2
   4 Maleylacetoacetate -> 4 Fumarylacetoacetate  (cytosol)

4. Fumarylacetoacetase (FUMAC), EC 3.7.1.2
   H2O + 4 Fumarylacetoacetate -> Acetoacetate + Fumarate + H+  (cytosol)
   Genes: WP_041799367.1

5. 4 carboxy 2 hydroxymuconate 6 semialdehyde dehydrogenase (4C2HM6SADH), EC 1.2.1.60
   H2O + NAD+ + 2-Hydroxy-5-carboxymethylmuconate-Semialdehyde -> 2 H+ + NADH + 5-Carboxymethyl-2-hydroxymuconate  (cytosol)

6. 2-hydroxyhepta-2,4-diene-1,7-dioate isomerase (HHDDI)
   2-Hydroxyhepta-2-4-dienedioate <-> 2-Oxohept-3-ene-1,7-dioate  (cytosol)
   Genes: WP_013284528.1

7. 2-oxo-hept-3-ene-1,7-dioate hydratase (OHEDH), EC 4.2.1.-
   H2O + 2-Oxohept-3-ene-1,7-dioate -> 2,4-Dihydroxyhept-2-enedioate  (cytosol)
   Genes: WP_013284464.1 or WP_013288060.1